17453 (SBRG/Pseudomonas_putida_GEMs): Sulfur metabolism
Organism: an organism or community that the file does not name
9 reactions and 10 genes.
The model file names no subsystems; reactions are grouped by the subsystem or pathway that their identifiers have in BiGG, VMH, KEGG or MetaCyc, so a group may be only a fragment of its pathway.

reaction | equation | compartment | EC | gene rule | PMID
APSR: adenosine 5 phosphosulfate reductase | Adenosine 5'-phosphosulfate + Reduced thioredoxin => AMP + 2 H+ + Sulfite + Oxidized thioredoxin | cytosol | 1.8.4.10 | (PP_2328 and PP_0510) or (PP_2328 and PP_5069) or (PP_2328 and PP_5215) | -
APSR2: adenosine 5 phosphosulfate reductase | Adenosine 5'-phosphosulfate + Glutaredoxin (reduced) => AMP + Glutaredoxin (oxidized) + 2 H+ + Sulfite | cytosol | - | PP_2328 and PP_5054 | -
FDMO5: FMNH2 dependent monooxygenase pentanesulfonate | Reduced FMN + O2 + Pentanesulfonate => FMN + H2O + H+ + Pentanal + Sulfite | cytosol | - | PP_0238 | -
FDMO7: FMNH2 dependent dimethylsulfone monooxygenase | Dimethyl sulfone + 2 Reduced FMN + 2 O2 => Formaldehyde + 2 FMN + 2 H2O + H+ + Methanesulfonate | cytosol | - | PP_2765 | -
MSULR: Metanesulfonate reductase NADPH2 | Methanethiol + 3 H2O + 3 NADP+ <=> 4 H+ + Methanesulfonate + 3 NADPH | cytosol | 1.8.2.2 | - | -
FDMOtau: FMNH2 dependent monooxygenase | Reduced FMN + O2 + Taurine => Aminoacetaldehyde + FMN + H2O + H+ + Sulfite | cytosol | - | PP_0238 | -
ALDD31: Aminoacetaldehyde oxidation | Aminoacetaldehyde + H2O + NAD+ => Glycine + 2 H+ + NADH | cytosol | - | - | -
MSHS: Mycothiol synthase | Acetyl-CoA + Cys-1D-myo-inositol 2-deoxy-D-glucopyranoside => CoA + Mycothiol (reduced) | cytosol | - | 31800_01393 | -
SULR_ferr: Sulfite reductase (ferredoxin) | 6 Reduced ferredoxin + Sulfite => 6 Oxidized ferredoxin + 3 H2O + Hydrogen sulfide + 6 H+ | chloroplast | 1.8.7.1 | 12633_01917 or 12633_04951 | -